One subsystem of P1_G12 (Mvgnu/glyclact), a genome-scale metabolic model of an organism or community that the file does not name: 7 reactions and 15 genes.
The model file names no subsystems; reactions are grouped by the subsystem or pathway that their identifiers have in BiGG, VMH, KEGG or MetaCyc, so a group may be only a fragment of its pathway.

reaction | equation | compartment | EC | gene rule | PMID
Aminoacetone:oxygen oxidoreductase(deaminating)(flavin-containing) | Aminoacetone + H2O + O2 -> Hydrogen peroxide + Methylglyoxal + Ammonium | cytosol | 1.4.3.21, 1.4.3.4, 1.4.3.6 | - | -
Aldose reductase (methylglyoxal) | H+ + Methylglyoxal + NADPH -> Acetol cytosol + NADP+ | cytosol | 1.1.1.- | KJGGLKMO_00187 or KJGGLKMO_00790 or KJGGLKMO_01614 or KJGGLKMO_01620 or KJGGLKMO_02255 or KJGGLKMO_02409 or KJGGLKMO_02419 or KJGGLKMO_04791 | -
D-Lactaldehyde:NAD+ 1-oxidoreductase | H+ + Methylglyoxal + NADH -> D-Lactaldehyde + NAD+ | cytosol | 1.1.1.78, 1.1.1.79 | KJGGLKMO_04485 or KJGGLKMO_04791 | -
Lacaldehyde reductase (R-propane-1,2-diol forming) | H+ + D-Lactaldehyde + NADH <-> (R)-Propane-1,2-diol + NAD+ | cytosol | 1.1.1.77 | KJGGLKMO_02206 or KJGGLKMO_04791 | -
Lactoylglutathione lyase | Reduced glutathione + Methylglyoxal -> (R)-S-Lactoylglutathione | cytosol | 4.4.1.5 | KJGGLKMO_00444 or KJGGLKMO_03382 | -
Hydroxyacylglutathione hydrolase | H2O + (R)-S-Lactoylglutathione -> Reduced glutathione + H+ + D-Lactate | cytosol | 3.1.2.6 | KJGGLKMO_01626 or KJGGLKMO_03218 | -
Methylglyoxal synthase | Dihydroxyacetone phosphate -> Methylglyoxal + Phosphate | cytosol | 4.2.3.3 | KJGGLKMO_03308 (can also be spontaneous) | -

Subsystem: Methylglyoxal Metabolism